The Consensus Genome-Scale Metabolic Model of Yeast (hongzhonglu/digital_cell_course): Phosphonate and phosphinate metabolism
Organism: an organism or community that the file does not name
18 reactions and 4 genes.

- choline phosphate + CTP + H+ -> CDP-choline + diphosphate in the cytoplasm. choline phosphate cytididyltransferase (EC 2.7.7.15), encoded by COBRAProtein366.
- CTP + H+ + O-phosphoethanolamine -> CDP-ethanolamine + diphosphate in the cytoplasm. phosphoethanolamine cytidyltransferase (EC 2.7.7.14), encoded by COBRAProtein335.
- diglyceride (1-16:0, 2-16:1) + CDP-ethanolamine -> H+ + CMP + phosphatidylethanolamine (1-16:0, 2-16:1) in the endoplasmic reticulum membrane. ethanolaminephosphotransferase (1-16:0, 2-16:1), ER membrane (EC 2.7.8.1, 2.7.8.2), encoded by COBRAProtein418. PMID 22345606.
- diglyceride (1-16:1, 2-16:1) + CDP-ethanolamine -> H+ + CMP + phosphatidylethanolamine (1-16:1, 2-16:1) in the endoplasmic reticulum membrane. ethanolaminephosphotransferase (1-16:1, 2-16:1), ER membrane (EC 2.7.8.1, 2.7.8.2), encoded by COBRAProtein418. PMID 22345606.
- diglyceride (1-18:0, 2-16:1) + CDP-ethanolamine -> H+ + CMP + phosphatidylethanolamine (1-18:0, 2-16:1) in the endoplasmic reticulum membrane. ethanolaminephosphotransferase (1-18:0, 2-16:1), ER membrane (EC 2.7.8.1, 2.7.8.2), encoded by COBRAProtein418. PMID 22345606.
- diglyceride (1-18:1, 2-16:1) + CDP-ethanolamine -> H+ + CMP + phosphatidylethanolamine (1-18:1, 2-16:1) in the endoplasmic reticulum membrane. ethanolaminephosphotransferase (1-18:1, 2-16:1), ER membrane (EC 2.7.8.1, 2.7.8.2), encoded by COBRAProtein418. PMID 22345606.
- diglyceride (1-16:0, 2-18:1) + CDP-ethanolamine -> H+ + CMP + phosphatidylethanolamine (1-16:0, 2-18:1) in the endoplasmic reticulum membrane. ethanolaminephosphotransferase (1-16:0, 2-18:1), ER membrane (EC 2.7.8.1, 2.7.8.2), encoded by COBRAProtein418. PMID 22345606.
- diglyceride (1-16:1, 2-18:1) + CDP-ethanolamine -> H+ + CMP + phosphatidylethanolamine (1-16:1, 2-18:1) in the endoplasmic reticulum membrane. ethanolaminephosphotransferase (1-16:1, 2-18:1), ER membrane (EC 2.7.8.1, 2.7.8.2), encoded by COBRAProtein418. PMID 22345606.
- diglyceride (1-18:0, 2-18:1) + CDP-ethanolamine -> H+ + CMP + phosphatidylethanolamine (1-18:0, 2-18:1) in the endoplasmic reticulum membrane. ethanolaminephosphotransferase (1-18:0, 2-18:1), ER membrane (EC 2.7.8.1, 2.7.8.2), encoded by COBRAProtein418. PMID 22345606.
- diglyceride (1-18:1, 2-18:1) + CDP-ethanolamine -> H+ + CMP + phosphatidylethanolamine (1-18:1, 2-18:1) in the endoplasmic reticulum membrane. ethanolaminephosphotransferase (1-18:1, 2-18:1), ER membrane (EC 2.7.8.1, 2.7.8.2), encoded by COBRAProtein418. PMID 22345606.
- diglyceride (1-16:0, 2-16:1) + CDP-choline -> H+ + CMP + phosphatidylcholine (1-16:0, 2-16:1) in the endoplasmic reticulum membrane. cholinephosphotransferase (1-16:0, 2-16:1), ER membrane (EC 2.7.8.1, 2.7.8.2), encoded by COBRAProtein418 or COBRAProtein729. PMID 22345606.
- diglyceride (1-16:1, 2-16:1) + CDP-choline -> H+ + CMP + phosphatidylcholine (1-16:1, 2-16:1) in the endoplasmic reticulum membrane. cholinephosphotransferase (1-16:1, 2-16:1), ER membrane (EC 2.7.8.1, 2.7.8.2), encoded by COBRAProtein418 or COBRAProtein729. PMID 22345606.
- diglyceride (1-18:0, 2-16:1) + CDP-choline -> H+ + CMP + phosphatidylcholine (1-18:0, 2-16:1) in the endoplasmic reticulum membrane. cholinephosphotransferase (1-18:0, 2-16:1), ER membrane (EC 2.7.8.1, 2.7.8.2), encoded by COBRAProtein418 or COBRAProtein729. PMID 22345606.
- diglyceride (1-18:1, 2-16:1) + CDP-choline -> H+ + CMP + phosphatidylcholine (1-18:1, 2-16:1) in the endoplasmic reticulum membrane. cholinephosphotransferase (1-18:1, 2-16:1), ER membrane (EC 2.7.8.1, 2.7.8.2), encoded by COBRAProtein418 or COBRAProtein729. PMID 22345606.
- diglyceride (1-16:0, 2-18:1) + CDP-choline -> H+ + CMP + phosphatidylcholine (1-16:0, 2-18:1) in the endoplasmic reticulum membrane. cholinephosphotransferase (1-16:0, 2-18:1), ER membrane (EC 2.7.8.1, 2.7.8.2), encoded by COBRAProtein418 or COBRAProtein729. PMID 22345606.
- diglyceride (1-16:1, 2-18:1) + CDP-choline -> H+ + CMP + phosphatidylcholine (1-16:1, 2-18:1) in the endoplasmic reticulum membrane. cholinephosphotransferase (1-16:1, 2-18:1), ER membrane (EC 2.7.8.1, 2.7.8.2), encoded by COBRAProtein418 or COBRAProtein729. PMID 22345606.
- diglyceride (1-18:0, 2-18:1) + CDP-choline -> H+ + CMP + phosphatidylcholine (1-18:0, 2-18:1) in the endoplasmic reticulum membrane. cholinephosphotransferase (1-18:0, 2-18:1), ER membrane (EC 2.7.8.1, 2.7.8.2), encoded by COBRAProtein418 or COBRAProtein729. PMID 22345606.
- diglyceride (1-18:1, 2-18:1) + CDP-choline -> H+ + CMP + phosphatidylcholine (1-18:1, 2-18:1) in the endoplasmic reticulum membrane. cholinephosphotransferase (1-18:1, 2-18:1), ER membrane (EC 2.7.8.1, 2.7.8.2), encoded by COBRAProtein418 or COBRAProtein729. PMID 22345606.

Genes: COBRAProtein366, COBRAProtein335, COBRAProtein418, COBRAProtein729